One subsystem of 1263000.0 (lanl/friendlyNets), a genome-scale metabolic model of Firmicutes bacterium CAG:110: 3 reactions.
The model file names no subsystems; reactions are grouped by the subsystem or pathway that their identifiers have in BiGG, VMH, KEGG or MetaCyc, so a group may be only a fragment of its pathway.

1. RXN-8629, EC 1.8.1.4
   DIHYDROLIPOYL-GCVH + NAD → PROTEIN-LIPOYLLYSINE + NADH + H+  (cytosol)

2. glycine:H-protein-lipoyllysine oxidoreductase (decarboxylating, acceptor-amino-methylating), EC 1.4.4.2
   Glycine + H+ + PROTEIN-LIPOYLLYSINE → CO2 + AMINOMETHYLDIHYDROLIPOYL-GCVH  (cytosol)

3. [protein]-8-S-aminomethyldihydrolipoyllysine:tetrahydrofolate aminomethyltransferase (ammonia-forming), EC 2.1.2.10
   AMINOMETHYLDIHYDROLIPOYL-GCVH + Tetrahydrofolate → NH3 + 5-10-Methylenetetrahydrofolate + DIHYDROLIPOYL-GCVH  (cytosol)

Subsystem: glycine biosynthesis II